Megasphaera_elsdenii (ChildrenGutMicrobialGEMs): Phenylalanine, tyrosine and tryptophan biosynthesis
Organism: Megasphaera elsdenii
18 reactions.

1. Phosphoenolpyruvate:D-erythrose-4-phosphate (rxn01332), EC 2.5.1.54
   H2O + Phosphoenolpyruvate + D-Erythrose4-phosphate → H+ + Phosphate + DAHP  (cyrosol)

2. 2-Dehydro-3-deoxy-D-arabino-heptonate 7-phosphate phosphate-lyase (rxn02212), EC 4.2.3.4
   DAHP → H+ + Phosphate + 5-Dehydroquinate  (cyrosol)

3. 3-Dehydroquinate hydro-lyase (rxn02213), EC 4.2.1.10
   5-Dehydroquinate → H2O + 3-Dehydroshikimate  (cyrosol)

4. Shikimate:NADP+ 5-oxidoreductase (rxn01740), EC 1.1.1.25
   NADP + Shikimate ⇌ H+ + NADPH + 3-Dehydroshikimate  (cyrosol)

5. L-Aspartate:2-oxoglutarate aminotransferase (rxn01270), EC 2.6.1.57
   Oxaloacetate + Pretyrosine ⇌ L-Aspartate + Prephenate  (cyrosol)

6. Prephenate hydro-lyase (decarboxylating) (rxn01000), EC 4.2.1.51
   H+ + Prephenate → CO2 + H2O + Phenylpyruvate  (cyrosol)

7. Prephenate:NADP+ oxidoreductase(decarboxylating) (rxn01269), EC 1.3.1.13
   NADP + Prephenate → CO2 + NADPH + p-hydroxyphenylpyruvate  (cyrosol)

8. Prephenate:NAD+ oxidoreductase(decarboxylating) (rxn01268), EC 1.3.1.12
   NAD + Prephenate → CO2 + NADH + p-hydroxyphenylpyruvate  (cyrosol)

9. ATP:shikimate 3-phosphotransferase (rxn01739), EC 2.7.1.71
   ATP + Shikimate ⇌ ADP + 3-phosphoshikimate  (cyrosol)

10. Phosphoenolpyruvate:3-phosphoshikimate (rxn02476), EC 2.5.1.19
   Phosphoenolpyruvate + 3-phosphoshikimate ⇌ H+ + Phosphate + 5-O--1-Carboxyvinyl-3-phosphoshikimate  (cyrosol)

11. 5-O-(1-Carboxyvinyl)-3-phosphoshikimate phosphate-lyase (rxn01255), EC 4.2.3.5
   5-O--1-Carboxyvinyl-3-phosphoshikimate → H+ + Phosphate + Chorismate  (cyrosol)

12. Chorismate pyruvate-lyase (amino-accepting) (rxn00726), EC 4.1.3.27
   NH3 + Chorismate ⇌ H+ + H2O + Pyruvate + Anthranilate  (cyrosol)

13. N-(5-Phospho-D-ribosyl)anthranilate:pyrophosphate (rxn00791), EC 2.4.2.18
   PPi + N-5-phosphoribosyl-anthranilate ⇌ PRPP + Anthranilate  (cyrosol)

14. Chorismate pyruvate-lyase (amino-accepting) (rxn00727), EC 4.1.3.27
   L-Glutamine + Chorismate → H+ + L-Glutamate + Pyruvate + Anthranilate  (cyrosol)

15. N-(5-Phospho-beta-D-ribosyl)anthranilate ketol-isomerase (rxn02508), EC 5.3.1.24
   N-5-phosphoribosyl-anthranilate ⇌ 1-(2-carboxyphenylamino)-1-deoxyribulose 5-phosphate  (cyrosol)

16. 1-(2-Carboxyphenylamino)-1-deoxy-D-ribulose-5-phosphate (rxn02507), EC 4.1.1.48
   H+ + 1-(2-carboxyphenylamino)-1-deoxyribulose 5-phosphate ⇌ CO2 + H2O + Indoleglycerol phosphate  (cyrosol)

17. (1S,2R)-1-C-(indol-3-yl)glycerol 3-phosphate (rxn01682), EC 4.1.2.8
   Indoleglycerol phosphate ⇌ Glyceraldehyde3-phosphate + indol  (cyrosol)

18. L-Serine hydro-lyase (adding indoleglycerol-phosphate) (rxn00474), EC 4.2.1.122
   L-Serine + indol → H2O + L-Tryptophan  (cyrosol)